Metabolic pathways - Pseudomonas lundensis (part 3 of 8)
KEGG pathway plq01100
Organism: Pseudomonas lundensis (Prokaryotes > Bacteria > other Gammaproteobacteria > Pseudomonas)
Projected from a reference pathway through KEGG orthologs, so not all of it need apply to this organism.

[Shikimate pathway, phosphoenolpyruvate + erythrose-4P => chorismate (module M00022, complete in this genome)]
(7) 5-O-(1-Carboxyvinyl)-3-phosphoshikimate <=> Chorismate. 5-O-(1-Carboxyvinyl)-3-phosphoshikimate <=> Chorismate + Orthophosphate (R01714, EC 4.2.3.5). Catalysed by chorismate synthase: AA042_18655.

[Betaine degradation, bacteria, betaine => pyruvate (module M00975, complete in this genome)]
(1) Betaine <=> N,N-Dimethylglycine. Betaine + NADH + H+ + Oxygen <=> N,N-Dimethylglycine + NAD+ + Formaldehyde + H2O (R13016, EC 1.14.13.251). Catalysed by glycine betaine monooxygenase A: AA042_08125; glycine betaine monooxygenase B: AA042_08120.
(2) N,N-Dimethylglycine <=> Sarcosine. N,N-Dimethylglycine + 2 Oxidized ferredoxin + H2O <=> Sarcosine + Formaldehyde + 2 Reduced ferredoxin + 2 H+ (R13028, EC 1.5.7.3). Catalysed by N,N-dimethylglycine/sarcosine dehydrogenase: AA042_08150; N,N-dimethylglycine/sarcosine dehydrogenase ferredoxin subunit: AA042_08145; N,N-dimethylglycine/sarcosine catabolism electron transfer flavoprotein subunit alpha: AA042_08140; N,N-dimethylglycine/sarcosine catabolism electron transfer flavoprotein subunit beta: AA042_08135.
(3) Sarcosine <=> Glycine. Sarcosine + H2O + Oxygen <=> Glycine + Formaldehyde + Hydrogen peroxide (R00610, EC 1.5.3.1). Catalysed by sarcosine oxidase, subunit alpha: AA042_08080; sarcosine oxidase, subunit beta: AA042_08090; sarcosine oxidase, subunit gamma: AA042_08075. Alternatively: Sarcosine + Tetrahydrofolate + Oxygen <=> Glycine + 5,10-Methylenetetrahydrofolate + Hydrogen peroxide (R12967, EC 1.5.3.24). Catalysed by sarcosine oxidase, subunit alpha: AA042_08080; sarcosine oxidase, subunit beta: AA042_08090; sarcosine oxidase, subunit gamma: AA042_08075. Alternatively: Sarcosine + 2 Oxidized ferredoxin + H2O <=> Glycine + Formaldehyde + 2 Reduced ferredoxin + 2 H+ (R13029, EC 1.5.7.3). Catalysed by N,N-dimethylglycine/sarcosine dehydrogenase: AA042_08150; N,N-dimethylglycine/sarcosine dehydrogenase ferredoxin subunit: AA042_08145; N,N-dimethylglycine/sarcosine catabolism electron transfer flavoprotein subunit alpha: AA042_08140; N,N-dimethylglycine/sarcosine catabolism electron transfer flavoprotein subunit beta: AA042_08135.
(4) Glycine <=> L-Serine. 5,10-Methylenetetrahydrofolate + Glycine + H2O <=> Tetrahydrofolate + L-Serine (R00945, EC 2.1.2.1). Catalysed by glycine hydroxymethyltransferase: glyA (AA042_06425), glyA (AA042_08095).
(5) L-Serine <=> Pyruvate. L-Serine <=> Pyruvate + Ammonia (R00220, EC 4.3.1.17, 4.3.1.19). Catalysed by L-serine dehydratase: AA042_08215, AA042_16155; threonine dehydratase: AA042_09130, AA042_19160.

[UDP-MurNAc biosynthesis, Fru-6P => UDP-MurNAc (module M00995, complete in this genome)]
(1) D-Fructose 6-phosphate <=> D-Glucosamine 6-phosphate. L-Glutamine + D-Fructose 6-phosphate <=> L-Glutamate + D-Glucosamine 6-phosphate (R00768, EC 2.6.1.16). Catalysed by glutamine---fructose-6-phosphate transaminase (isomerizing): AA042_10500.
(2) D-Glucosamine 6-phosphate <=> alpha-D-Glucosamine 1-phosphate. alpha-D-Glucosamine 1-phosphate <=> D-Glucosamine 6-phosphate (R02060, EC 5.4.2.10). Catalysed by phosphoglucosamine mutase: AA042_13990.
(3) alpha-D-Glucosamine 1-phosphate <=> N-Acetyl-alpha-D-glucosamine 1-phosphate. Acetyl-CoA + alpha-D-Glucosamine 1-phosphate <=> CoA + N-Acetyl-alpha-D-glucosamine 1-phosphate (R05332, EC 2.3.1.157). Catalysed by bifunctional UDP-N-acetylglucosamine pyrophosphorylase / glucosamine-1-phosphate N-acetyltransferase: AA042_10490.
(4) N-Acetyl-alpha-D-glucosamine 1-phosphate <=> UDP-N-acetyl-alpha-D-glucosamine. UTP + N-Acetyl-alpha-D-glucosamine 1-phosphate <=> Diphosphate + UDP-N-acetyl-alpha-D-glucosamine (R00416, EC 2.7.7.23). Catalysed by bifunctional UDP-N-acetylglucosamine pyrophosphorylase / glucosamine-1-phosphate N-acetyltransferase: AA042_10490.
(5) UDP-N-acetyl-alpha-D-glucosamine <=> UDP-N-acetyl-3-(1-carboxyvinyl)-D-glucosamine. Phosphoenolpyruvate + UDP-N-acetyl-alpha-D-glucosamine <=> UDP-N-acetyl-3-(1-carboxyvinyl)-D-glucosamine + Orthophosphate (R00660, EC 2.5.1.7). Catalysed by UDP-N-acetylglucosamine 1-carboxyvinyltransferase: AA042_14780.
(6) UDP-N-acetyl-3-(1-carboxyvinyl)-D-glucosamine <=> UDP-N-acetylmuramate. UDP-N-acetylmuramate + NAD+ <=> UDP-N-acetyl-3-(1-carboxyvinyl)-D-glucosamine + NADH + H+ (R03191, EC 1.3.1.98). Catalysed by UDP-N-acetylmuramate dehydrogenase: AA042_03540. Alternatively: UDP-N-acetylmuramate + NADP+ <=> UDP-N-acetyl-3-(1-carboxyvinyl)-D-glucosamine + NADPH + H+ (R03192, EC 1.3.1.98). Catalysed by UDP-N-acetylmuramate dehydrogenase: AA042_03540.

[Tryptophan biosynthesis, chorismate => tryptophan (module M00023, complete in this genome)]
(1) Chorismate <=> Anthranilate. Chorismate + Ammonia <=> Anthranilate + Pyruvate + H2O (R00985, EC 4.1.3.27). Catalysed by anthranilate synthase component I: AA042_07675; anthranilate synthase component II: AA042_07670. Alternatively: Chorismate + L-Glutamine <=> Anthranilate + Pyruvate + L-Glutamate (R00986, EC 4.1.3.27). Catalysed by anthranilate synthase component I: AA042_07675; anthranilate synthase component II: AA042_07670.
(2) Anthranilate <=> N-(5-Phospho-D-ribosyl)anthranilate. N-(5-Phospho-D-ribosyl)anthranilate + Diphosphate <=> Anthranilate + 5-Phospho-alpha-D-ribose 1-diphosphate (R01073, EC 2.4.2.18). Catalysed by anthranilate phosphoribosyltransferase: AA042_07665.
(3) N-(5-Phospho-D-ribosyl)anthranilate <=> 1-(2-Carboxyphenylamino)-1-deoxy-D-ribulose 5-phosphate (R03509, EC 5.3.1.24). Catalysed by phosphoribosylanthranilate isomerase: AA042_19430.
(4) 1-(2-Carboxyphenylamino)-1-deoxy-D-ribulose 5-phosphate <=> Indoleglycerol phosphate. 1-(2-Carboxyphenylamino)-1-deoxy-D-ribulose 5-phosphate <=> Indoleglycerol phosphate + CO2 + H2O (R03508, EC 4.1.1.48). Catalysed by indole-3-glycerol phosphate synthase: trpC (AA042_07660).
(5) Indoleglycerol phosphate <=> L-Tryptophan. L-Serine + Indoleglycerol phosphate <=> L-Tryptophan + D-Glyceraldehyde 3-phosphate + H2O (R02722, EC 4.2.1.20). Catalysed by tryptophan synthase alpha chain: AA042_09165; tryptophan synthase beta chain: AA042_09160.

[Ornithine biosynthesis, glutamate => ornithine (module M00028, complete in this genome)]
(1) L-Glutamate <=> N-Acetyl-L-glutamate. Acetyl-CoA + L-Glutamate <=> CoA + N-Acetyl-L-glutamate (R00259, EC 2.3.1.1). Catalysed by glutamate N-acetyltransferase / amino-acid N-acetyltransferase: AA042_16955; amino-acid N-acetyltransferase: AA042_11685.
(2) N-Acetyl-L-glutamate <=> N-Acetyl-L-glutamate 5-phosphate. ATP + N-Acetyl-L-glutamate <=> ADP + N-Acetyl-L-glutamate 5-phosphate (R02649, EC 2.7.2.8). Catalysed by acetylglutamate kinase: AA042_09820.
(3) N-Acetyl-L-glutamate 5-phosphate <=> N-Acetyl-L-glutamate 5-semialdehyde. N-Acetyl-L-glutamate 5-semialdehyde + Orthophosphate + NADP+ <=> N-Acetyl-L-glutamate 5-phosphate + NADPH + H+ (R03443, EC 1.2.1.38). Catalysed by N-acetyl-gamma-glutamyl-phosphate reductase: AA042_07605.
(4) N-Acetyl-L-glutamate 5-semialdehyde <=> N-Acetylornithine. N-Acetylornithine + 2-Oxoglutarate <=> N-Acetyl-L-glutamate 5-semialdehyde + L-Glutamate (R02283, EC 2.6.1.11). Catalysed by acetylornithine/N-succinyldiaminopimelate aminotransferase: AA042_07895.
(5) N-Acetylornithine <=> L-Ornithine. N-Acetylornithine + H2O <=> Acetate + L-Ornithine (R00669, EC 3.5.1.16). Catalysed by acetylornithine deacetylase: AA042_11680. Alternatively: N-Acetylornithine + L-Glutamate <=> L-Ornithine + N-Acetyl-L-glutamate (R02282, EC 2.3.1.35). Catalysed by glutamate N-acetyltransferase / amino-acid N-acetyltransferase: AA042_16955.

[Threonine biosynthesis, aspartate => homoserine => threonine (module M00018, complete in this genome)]
(1) L-Aspartate <=> 4-Phospho-L-aspartate. Reaction R00480 (AA042_16555), as in step 1 of module M00016.
(2) 4-Phospho-L-aspartate <=> L-Aspartate 4-semialdehyde. Reaction R02291 (AA042_19410), as in step 2 of module M00016.
(3) L-Aspartate 4-semialdehyde <=> L-Homoserine. L-Homoserine + NAD+ <=> L-Aspartate 4-semialdehyde + NADH + H+ (R01773, EC 1.1.1.3). Catalysed by homoserine dehydrogenase: AA042_15520. Alternatively: L-Homoserine + NADP+ <=> L-Aspartate 4-semialdehyde + NADPH + H+ (R01775, EC 1.1.1.3). Catalysed by homoserine dehydrogenase: AA042_15520.
(4) L-Homoserine <=> O-Phospho-L-homoserine. ATP + L-Homoserine <=> ADP + O-Phospho-L-homoserine (R01771, EC 2.7.1.39). Catalysed by homoserine kinase type II: AA042_09565.
(5) O-Phospho-L-homoserine <=> L-Threonine. O-Phospho-L-homoserine + H2O <=> L-Threonine + Orthophosphate (R01466, EC 4.2.3.1). Catalysed by threonine synthase: AA042_15525.

[Pyrimidine deoxyribonucleotide biosynthesis, UDP => dTTP (module M00938, complete in this genome)]
(1) UDP <=> dUDP. Reaction R02018 (AA042_16800, AA042_16445, AA042_19310), as in step 7 of module M00053.
(2) dUDP <=> dUTP. Reaction R02331 (AA042_05315), as in step 8 of module M00053.
(3) dUTP <=> dUMP. dUTP + H2O <=> dUMP + Diphosphate (R02100, EC 3.6.1.23). Catalysed by dUTP diphosphatase: AA042_09835.
(4) dUMP <=> dTMP. dUMP + 5,10-Methylenetetrahydrofolate <=> Dihydrofolate + dTMP (R02101, EC 2.1.1.45). Catalysed by thymidylate synthase: AA042_09090.
(5) dTMP <=> dTDP. ATP + dTMP <=> ADP + dTDP (R02094, EC 2.7.4.9). Catalysed by dTMP kinase: AA042_03460.
(6) dTDP <=> dTTP. ATP + dTDP <=> ADP + dTTP (R02093, EC 2.7.4.6). Catalysed by nucleoside-diphosphate kinase: AA042_05315.

[Adenine ribonucleotide degradation, AMP => Urate (module M00958, complete in this genome)]
(1) AMP <=> IMP. Reaction R00181. No gene is listed for this step.
(2) IMP <=> Inosine. IMP + H2O <=> Inosine + Orthophosphate (R01126, EC 3.1.3.5, 3.1.3.-). Catalysed by 5'-nucleotidase: AA042_02560; 5'/3'-nucleotidase: AA042_15930, AA042_20890; GMP/IMP 5'-nucleotidase: AA042_11330.
(3) From the substrate of step 1: AMP <=> Adenosine. AMP + H2O <=> Adenosine + Orthophosphate (R00183, EC 3.1.3.5). Catalysed by 5'-nucleotidase: AA042_02560; 5'/3'-nucleotidase: AA042_15930, AA042_20890.
(4) Adenosine <=> Inosine. Adenosine + H2O <=> Inosine + Ammonia (R01560, EC 3.5.4.4). Catalysed by purine-nucleoside/S-methyl-5'-thioadenosine phosphorylase / adenosine deaminase: AA042_06235.
(5) Inosine <=> Hypoxanthine. Inosine + Orthophosphate <=> Hypoxanthine + alpha-D-Ribose 1-phosphate (R01863, EC 2.4.2.1). Catalysed by purine-nucleoside/S-methyl-5'-thioadenosine phosphorylase / adenosine deaminase: AA042_06235; purine/pyrimidine-nucleoside phosphorylase: AA042_01545.
(6) Hypoxanthine <=> Xanthine. Hypoxanthine + NAD+ + H2O <=> Xanthine + NADH + H+ (R01768, EC 1.17.1.4). Catalysed by xanthine dehydrogenase small subunit: AA042_01740; xanthine dehydrogenase large subunit: AA042_01745.
(7) Xanthine <=> Urate. Xanthine + NAD+ + H2O <=> Urate + NADH + H+ (R02103, EC 1.17.1.4). Catalysed by xanthine dehydrogenase small subunit: AA042_01740; xanthine dehydrogenase large subunit: AA042_01745.

[Guanine ribonucleotide biosynthesis, IMP => GDP,GTP (module M00050, complete in this genome)]
(1) IMP <=> Xanthosine 5'-phosphate. IMP + NAD+ + H2O <=> Xanthosine 5'-phosphate + NADH + H+ (R01130, EC 1.1.1.205). Catalysed by IMP dehydrogenase: AA042_05235.
(2) Xanthosine 5'-phosphate <=> GMP. ATP + Xanthosine 5'-phosphate + Ammonia <=> AMP + Diphosphate + GMP (R01230, EC 6.3.5.2). Catalysed by GMP synthase (glutamine-hydrolysing): AA042_05230. Alternatively: ATP + Xanthosine 5'-phosphate + L-Glutamine + H2O <=> AMP + Diphosphate + GMP + L-Glutamate (R01231, EC 6.3.5.2). Catalysed by GMP synthase (glutamine-hydrolysing): AA042_05230.
(3) GMP <=> GDP. ATP + GMP <=> ADP + GDP (R00332, EC 2.7.4.8). Catalysed by guanylate kinase: AA042_09785.
(4) GDP <=> GTP. ATP + GDP <=> ADP + GTP (R00330, EC 2.7.4.6). Catalysed by nucleoside-diphosphate kinase: AA042_05315.

[Pyrimidine ribonucleotide biosynthesis, UMP => UDP/UTP,CDP/CTP (module M00052, complete in this genome)]
(1) UMP <=> UDP. ATP + UMP <=> ADP + UDP (R00158, EC 2.7.4.22). Catalysed by uridylate kinase: AA042_15800.
(2) UDP <=> UTP. ATP + UDP <=> ADP + UTP (R00156, EC 2.7.4.6). Catalysed by nucleoside-diphosphate kinase: AA042_05315.
(3) UTP <=> CTP. ATP + UTP + Ammonia <=> ADP + Orthophosphate + CTP (R00571, EC 6.3.4.2). Catalysed by CTP synthase: AA042_15880. Alternatively: ATP + UTP + L-Glutamine + H2O <=> ADP + Orthophosphate + CTP + L-Glutamate (R00573, EC 6.3.4.2). Catalysed by CTP synthase: AA042_15880.
(4) CTP <=> CDP. ATP + CDP <=> ADP + CTP (R00570, EC 2.7.4.6). Catalysed by nucleoside-diphosphate kinase: AA042_05315.

[Tyrosine degradation, tyrosine => homogentisate (module M00044, complete in this genome)]
(1) L-Tyrosine <=> 3-(4-Hydroxyphenyl)pyruvate. L-Tyrosine + 2-Oxoglutarate <=> 3-(4-Hydroxyphenyl)pyruvate + L-Glutamate (R00734, EC 2.6.1.1, 2.6.1.57, 2.6.1.9). Catalysed by aspartate aminotransferase: AA042_18080; histidinol-phosphate aminotransferase: AA042_01920, AA042_14795; aromatic-amino-acid transaminase: AA042_19005.
(2) 3-(4-Hydroxyphenyl)pyruvate <=> Homogentisate. 3-(4-Hydroxyphenyl)pyruvate + Oxygen <=> Homogentisate + CO2 (R02521, EC 1.13.11.27). Catalysed by 4-hydroxyphenylpyruvate dioxygenase: AA042_20765.
(3) Homogentisate <=> 4-Maleylacetoacetate. Homogentisate + Oxygen <=> 4-Maleylacetoacetate (R02519, EC 1.13.11.5). Catalysed by homogentisate 1,2-dioxygenase: AA042_14965.
(4) 4-Maleylacetoacetate <=> 4-Fumarylacetoacetate (R03181, EC 5.2.1.2). Catalysed by maleylacetoacetate isomerase: AA042_14975.
(5) 4-Fumarylacetoacetate <=> Acetoacetate + Fumarate. Acetoacetate + Fumarate <=> 4-Fumarylacetoacetate + H2O (R01364, EC 3.7.1.2). Catalysed by fumarylacetoacetase: AA042_14970.

[Histidine degradation, histidine => N-formiminoglutamate => glutamate (module M00045, complete in this genome)]
(1) L-Histidine <=> Urocanate. L-Histidine <=> Urocanate + Ammonia (R01168, EC 4.3.1.3). Catalysed by histidine ammonia-lyase: AA042_11790, AA042_12175.
(2) Urocanate <=> 4-Imidazolone-5-propanoate. 4-Imidazolone-5-propanoate <=> Urocanate + H2O (R02914, EC 4.2.1.49). Catalysed by urocanate hydratase: AA042_00340, AA042_11785.
(3) 4-Imidazolone-5-propanoate <=> N-Formimino-L-glutamate. 4-Imidazolone-5-propanoate + H2O <=> N-Formimino-L-glutamate (R02288, EC 3.5.2.7). Catalysed by imidazolonepropionase: AA042_11800.
(4) N-Formimino-L-glutamate <=> N-Formyl-L-glutamate. Reaction R02286. No gene is listed for this step.
(5) N-Formyl-L-glutamate <=> L-Glutamate. N-Formyl-L-glutamate + H2O <=> Formate + L-Glutamate (R00525, EC 3.5.1.68). Catalysed by N-formylglutamate deformylase: AA042_11805.
Alternative to steps 4-5: N-Formimino-L-glutamate <=> L-Glutamate. N-Formimino-L-glutamate + H2O <=> L-Glutamate + Formamide (R02285, EC 3.5.3.8). Catalysed by formiminoglutamase: AA042_11465.

[NAD biosynthesis, aspartate => quinolinate => NAD (module M00115, complete in this genome)]
(1) L-Aspartate <=> Iminoaspartate. L-Aspartate + Oxygen <=> Iminoaspartate + Hydrogen peroxide (R00481, EC 1.4.3.16). Catalysed by L-aspartate oxidase: AA042_16115.
(2) Iminoaspartate <=> Quinolinate. Quinolinate + 2 H2O + Orthophosphate <=> Iminoaspartate + Glycerone phosphate (R04292, EC 2.5.1.72). Catalysed by quinolinate synthase: AA042_17105.
(3) Quinolinate <=> Nicotinate D-ribonucleotide. Nicotinate D-ribonucleotide + Diphosphate + CO2 <=> Quinolinate + 5-Phospho-alpha-D-ribose 1-diphosphate (R03348, EC 2.4.2.19). Catalysed by nicotinate-nucleotide pyrophosphorylase (carboxylating): AA042_06055.
(4) Nicotinate D-ribonucleotide <=> Deamino-NAD+. ATP + Nicotinate D-ribonucleotide <=> Diphosphate + Deamino-NAD+ (R03005, EC 2.7.7.18). Catalysed by nicotinate-nucleotide adenylyltransferase: AA042_06825.
(5) Deamino-NAD+ <=> NAD+. ATP + Deamino-NAD+ + Ammonia <=> AMP + Diphosphate + NAD+ (R00189, EC 6.3.1.5). Catalysed by NAD+ synthase: AA042_12805.

[Coenzyme A biosynthesis, pantothenate => CoA (module M00120, complete in this genome)]
(1) Pantothenate <=> D-4'-Phosphopantothenate. ATP + Pantothenate <=> ADP + D-4'-Phosphopantothenate (R03018, EC 2.7.1.33). Catalysed by type III pantothenate kinase: AA042_07550.
(2) D-4'-Phosphopantothenate <=> (R)-4'-Phosphopantothenoyl-L-cysteine. CTP + D-4'-Phosphopantothenate + L-Cysteine <=> CMP + Diphosphate + (R)-4'-Phosphopantothenoyl-L-cysteine (R04231, EC 6.3.2.5). Catalysed by phosphopantothenoylcysteine decarboxylase / phosphopantothenate---cysteine ligase: AA042_09840.
(3) (R)-4'-Phosphopantothenoyl-L-cysteine <=> Pantetheine 4'-phosphate. (R)-4'-Phosphopantothenoyl-L-cysteine <=> Pantetheine 4'-phosphate + CO2 (R03269, EC 4.1.1.36). Catalysed by phosphopantothenoylcysteine decarboxylase / phosphopantothenate---cysteine ligase: AA042_09840.
(4) Pantetheine 4'-phosphate <=> Dephospho-CoA. ATP + Pantetheine 4'-phosphate <=> Diphosphate + Dephospho-CoA (R03035, EC 2.7.7.3). Catalysed by pantetheine-phosphate adenylyltransferase: AA042_08965.
(5) Dephospho-CoA <=> CoA. ATP + Dephospho-CoA <=> ADP + CoA (R00130, EC 2.7.1.24). Catalysed by dephospho-CoA kinase: AA042_06160.

[Molybdenum cofactor biosynthesis, GTP => molybdenum cofactor (module M00880, complete in this genome)]
(1) GTP <=> (8S)-3',8-Cyclo-7,8-dihydroguanosine 5'-triphosphate. GTP + S-Adenosyl-L-methionine + Reduced acceptor <=> (8S)-3',8-Cyclo-7,8-dihydroguanosine 5'-triphosphate + 5'-Deoxyadenosine + L-Methionine + Acceptor (R09394, EC 4.1.99.22). Catalysed by GTP 3',8-cyclase: AA042_03440.
(2) (8S)-3',8-Cyclo-7,8-dihydroguanosine 5'-triphosphate <=> Precursor Z. (8S)-3',8-Cyclo-7,8-dihydroguanosine 5'-triphosphate + H2O <=> Precursor Z + Diphosphate (R11372, EC 4.6.1.17). Catalysed by cyclic pyranopterin monophosphate synthase: AA042_15245.
(3) Precursor Z <=> Molybdopterin. Precursor Z + 2 Thiocarboxy-[sulfur-carrier protein] <=> Molybdopterin + 2 Sulfur-carrier protein (R09395, EC 2.8.1.12). Catalysed by molybdopterin synthase catalytic subunit: AA042_15255.
(4) Molybdopterin <=> Adenylated molybdopterin. ATP + Molybdopterin <=> Diphosphate + Adenylated molybdopterin (R09726, EC 2.7.7.75). Catalysed by molybdopterin adenylyltransferase: AA042_03110.
(5) Adenylated molybdopterin <=> Molybdoenzyme molybdenum cofactor. Adenylated molybdopterin + Molybdate <=> Molybdoenzyme molybdenum cofactor + AMP + H2O (R09735, EC 2.10.1.1). Catalysed by molybdopterin molybdotransferase: AA042_03105.

[GABA (gamma-Aminobutyrate) shunt (module M00027, complete in this genome)]
(1) L-Glutamate <=> 4-Aminobutanoate. L-Glutamate <=> 4-Aminobutanoate + CO2 (R00261, EC 4.1.1.15). Catalysed by glutamate decarboxylase: AA042_06195.
(2) 4-Aminobutanoate <=> Succinate semialdehyde. 4-Aminobutanoate + 2-Oxoglutarate <=> Succinate semialdehyde + L-Glutamate (R01648, EC 2.6.1.19). Catalysed by 4-aminobutyrate aminotransferase / (S)-3-amino-2-methylpropionate transaminase / 5-aminovalerate transaminase: AA042_04960; 5-aminovalerate/4-aminobutyrate aminotransferase: AA042_11000.
(3) Succinate semialdehyde <=> Succinate. Succinate semialdehyde + NAD+ + H2O <=> Succinate + NADH + H+ (R00713, EC 1.2.1.16). Catalysed by succinate-semialdehyde dehydrogenase / glutarate-semialdehyde dehydrogenase: AA042_10995. Alternatively: Succinate semialdehyde + NADP+ + H2O <=> Succinate + NADPH + H+ (R00714, EC 1.2.1.16, 1.2.1.79). Catalysed by succinate-semialdehyde dehydrogenase / glutarate-semialdehyde dehydrogenase: AA042_10995.

[Adenine ribonucleotide biosynthesis, IMP => ADP,ATP (module M00049, complete in this genome)]
(1) IMP <=> N6-(1,2-Dicarboxyethyl)-AMP. GTP + IMP + L-Aspartate <=> GDP + Orthophosphate + N6-(1,2-Dicarboxyethyl)-AMP (R01135, EC 6.3.4.4). Catalysed by adenylosuccinate synthase: AA042_12685.
(2) N6-(1,2-Dicarboxyethyl)-AMP <=> AMP. N6-(1,2-Dicarboxyethyl)-AMP <=> Fumarate + AMP (R01083, EC 4.3.2.2). Catalysed by adenylosuccinate lyase: AA042_02120.
(3) AMP <=> ADP. ATP + AMP <=> 2 ADP (R00127, EC 2.7.4.3). Catalysed by adenylate kinase: AA042_15665.
(4) ADP <=> ATP. ATP + NDP <=> ADP + Nucleoside triphosphate (R00331, EC 2.7.4.6). Catalysed by nucleoside-diphosphate kinase: AA042_05315.

[Assimilatory sulfate reduction, sulfate => H2S (module M00176, complete in this genome)]
(1) Sulfate <=> Adenylyl sulfate. ATP + Sulfate <=> Diphosphate + Adenylyl sulfate (R00529, EC 2.7.7.4). Catalysed by bifunctional enzyme CysN/CysC: AA042_14815; sulfate adenylyltransferase subunit 2: AA042_14810.
(2) Adenylyl sulfate <=> 3'-Phosphoadenylyl sulfate. ATP + Adenylyl sulfate <=> ADP + 3'-Phosphoadenylyl sulfate (R00509, EC 2.7.1.25). Catalysed by bifunctional enzyme CysN/CysC: AA042_14815.
(3) 3'-Phosphoadenylyl sulfate <=> Sulfite. Thioredoxin + 3'-Phosphoadenylyl sulfate <=> Thioredoxin disulfide + Sulfite + Adenosine 3',5'-bisphosphate (R02021, EC 1.8.4.8). Catalysed by phosphoadenosine phosphosulfate reductase: AA042_03795.
(4) Sulfite <=> Hydrogen sulfide. Hydrogen sulfide + 3 NADP+ + 3 H2O <=> Sulfite + 3 NADPH + 3 H+ (R00858, EC 1.8.1.2). Catalysed by sulfite reductase (NADPH) flavoprotein alpha-component: AA042_06005; sulfite reductase (NADPH) hemoprotein beta-component: AA042_20025.

[Catechol ortho-cleavage, catechol => 3-oxoadipate (module M00568, complete in this genome)]
(1) Catechol <=> cis,cis-Muconate. Catechol + Oxygen <=> cis,cis-Muconate (R00817, EC 1.13.11.1). Catalysed by catechol 1,2-dioxygenase: AA042_19065.
(2) cis,cis-Muconate <=> (S)-5-Oxo-2,5-dihydrofuran-2-acetate (R06989, EC 5.5.1.1). Catalysed by muconate cycloisomerase: AA042_19055.
(3) (S)-5-Oxo-2,5-dihydrofuran-2-acetate <=> 2-Oxo-2,3-dihydrofuran-5-acetate (R06990, EC 5.3.3.4). Catalysed by muconolactone D-isomerase: AA042_19060.
(4) 2-Oxo-2,3-dihydrofuran-5-acetate <=> 3-Oxoadipate. 2-Oxo-2,3-dihydrofuran-5-acetate + H2O <=> 3-Oxoadipate (R02991, EC 3.1.1.24). Catalysed by 3-oxoadipate enol-lactonase: AA042_19085.

[Leucine biosynthesis, 2-oxoisovalerate => 2-oxoisocaproate (module M00432, complete in this genome)]
(1) 3-Methyl-2-oxobutanoic acid + Acetyl-CoA <=> alpha-Isopropylmalate. alpha-Isopropylmalate + CoA <=> Acetyl-CoA + 3-Methyl-2-oxobutanoic acid + H2O (R01213, EC 2.3.3.13). Catalysed by 2-isopropylmalate synthase: AA042_05260.
(2) alpha-Isopropylmalate => (2R,3S)-3-Isopropylmalate. alpha-Isopropylmalate <=> 2-Isopropylmaleate + H2O (R03968, EC 4.2.1.33). Catalysed by 3-isopropylmalate/(R)-2-methylmalate dehydratase large subunit: AA042_19390; 3-isopropylmalate/(R)-2-methylmalate dehydratase small subunit: AA042_19395. Then: (2R,3S)-3-Isopropylmalate <=> 2-Isopropylmaleate + H2O (R04001, EC 4.2.1.33). Catalysed by 3-isopropylmalate/(R)-2-methylmalate dehydratase large subunit: AA042_19390; 3-isopropylmalate/(R)-2-methylmalate dehydratase small subunit: AA042_19395.
(3) (2R,3S)-3-Isopropylmalate <=> 4-Methyl-2-oxopentanoate. (2R,3S)-3-Isopropylmalate + NAD+ <=> (2S)-2-Isopropyl-3-oxosuccinate + NADH + H+ (R04426, EC 1.1.1.85). Catalysed by 3-isopropylmalate dehydrogenase: AA042_19405. Then: 4-Methyl-2-oxopentanoate + CO2 <=> (2S)-2-Isopropyl-3-oxosuccinate (R01652). Non-enzymatic.

[Fatty acid biosynthesis, initiation (module M00082, complete in this genome)]
(1) Acetyl-CoA <=> Malonyl-CoA. ATP + Acetyl-CoA + HCO3- <=> ADP + Orthophosphate + Malonyl-CoA (R00742, EC 6.4.1.2). Catalysed by acetyl-CoA carboxylase, biotin carboxylase subunit: AA042_13180; acetyl-CoA carboxylase carboxyl transferase subunit alpha: AA042_15870; acetyl-CoA carboxylase carboxyl transferase subunit beta: AA042_19435; acetyl-CoA carboxylase biotin carboxyl carrier protein: AA042_13185.
(2) Malonyl-CoA <=> Malonyl-[acyl-carrier protein]. Malonyl-CoA + Acyl-carrier protein <=> CoA + Malonyl-[acyl-carrier protein] (R01626, EC 2.3.1.39). Catalysed by [acyl-carrier-protein] S-malonyltransferase: AA042_03490, AA042_08010.
(3) From the substrate of step 1: Acetyl-CoA <=> Acetyl-[acyl-carrier protein]. Reaction R01624. No gene is listed for this step.
(4) Acetyl-[acyl-carrier protein] + Malonyl-[acyl-carrier protein] <=> Acetoacetyl-[acp]. Reaction R04355 (AA042_17695, AA042_03475, AA042_12120), as in step 1 of module M00083.
Alternative to steps 3-4: Acetyl-CoA + Malonyl-[acyl-carrier protein] <=> Acetoacetyl-[acp]. Acetyl-CoA + Malonyl-[acyl-carrier protein] <=> Acetoacetyl-[acp] + CoA + CO2 (R10707, EC 2.3.1.180). Catalysed by 3-oxoacyl-[acyl-carrier-protein] synthase III: AA042_18135.

[dTDP-L-Rha biosynthesis, Glc-1P => dTDP-L-Rha (module M00793, complete in this genome)]
(1) D-Glucose 1-phosphate <=> dTDP-glucose. dTTP + D-Glucose 1-phosphate <=> Diphosphate + dTDP-glucose (R02328, EC 2.7.7.24). Catalysed by glucose-1-phosphate thymidylyltransferase: AA042_01875, AA042_13740.
(2) dTDP-glucose <=> dTDP-4-oxo-6-deoxy-D-glucose. dTDP-glucose <=> dTDP-4-oxo-6-deoxy-D-glucose + H2O (R06513, EC 4.2.1.46). Catalysed by dTDP-glucose 4,6-dehydratase: AA042_11365.
(3) dTDP-4-oxo-6-deoxy-D-glucose <=> dTDP-4-dehydro-beta-L-rhamnose (R06514, EC 5.1.3.13). Catalysed by dTDP-4-dehydrorhamnose 3,5-epimerase: AA042_13745.
(4) dTDP-4-dehydro-beta-L-rhamnose <=> dTDP-L-rhamnose. dTDP-L-rhamnose + NADP+ <=> dTDP-4-dehydro-beta-L-rhamnose + NADPH + H+ (R02777, EC 1.1.1.133). Catalysed by dTDP-4-dehydrorhamnose reductase: AA042_11360.

[Lipoic acid biosynthesis, plants and bacteria, octanoyl-ACP => dihydrolipoyl-E2/H (module M00881, complete in this genome)]
(1) Octanoyl-[acp] <=> [Lipoyl-carrier protein E2]-N6-octanoyl-L-lysine. Octanoyl-[acp] + Lipoyl-carrier protein E2 <=> [Lipoyl-carrier protein E2]-N6-octanoyl-L-lysine + Acyl-carrier protein (R12427, EC 2.3.1.181). Catalysed by lipoyl(octanoyl) transferase: AA042_06780.
(2) [Lipoyl-carrier protein E2]-N6-octanoyl-L-lysine <=> Enzyme N6-(dihydrolipoyl)lysine. [Lipoyl-carrier protein E2]-N6-octanoyl-L-lysine + [Fe-S] cluster scaffold protein carrying a [4Fe-4S]2+ cluster + 2 S-Adenosyl-L-methionine + 2 Reduced [2Fe-2S] ferredoxin + 8 H+ <=> Enzyme N6-(dihydrolipoyl)lysine + [Fe-S] cluster scaffold protein + 2 Hydrogen sulfide + 4 Fe2+ + 2 L-Methionine + 2 5'-Deoxyadenosine + 2 Oxidized [2Fe-2S] ferredoxin (R12423, EC 2.8.1.8). Catalysed by lipoyl synthase: AA042_06775.
(3) From the substrate of step 1: Octanoyl-[acp] <=> [Glycine cleavage system H]-N6-octanoyl-L-lysine. Octanoyl-[acp] + Glycine cleavage system H <=> [Glycine cleavage system H]-N6-octanoyl-L-lysine + Acyl-carrier protein (R12428, EC 2.3.1.181). Catalysed by lipoyl(octanoyl) transferase: AA042_06780.
(4) [Glycine cleavage system H]-N6-octanoyl-L-lysine <=> Dihydrolipoylprotein. [Glycine cleavage system H]-N6-octanoyl-L-lysine + [Fe-S] cluster scaffold protein carrying a [4Fe-4S]2+ cluster + 2 S-Adenosyl-L-methionine + 2 Reduced [2Fe-2S] ferredoxin + 8 H+ <=> Dihydrolipoylprotein + [Fe-S] cluster scaffold protein + 2 Hydrogen sulfide + 4 Fe2+ + 2 L-Methionine + 2 5'-Deoxyadenosine + 2 Oxidized [2Fe-2S] ferredoxin (R12424, EC 2.8.1.8). Catalysed by lipoyl synthase: AA042_06775.

[Guanine ribonucleotide degradation, GMP => Urate (module M00959, complete in this genome)]
(1) GMP <=> Guanosine. GMP + H2O <=> Guanosine + Orthophosphate (R01227, EC 3.1.3.5, 3.1.3.-). Catalysed by 5'-nucleotidase: AA042_02560; 5'/3'-nucleotidase: AA042_15930, AA042_20890; GMP/IMP 5'-nucleotidase: AA042_11330.
(2) Guanosine <=> Guanine. Guanosine + Orthophosphate <=> Guanine + alpha-D-Ribose 1-phosphate (R02147, EC 2.4.2.1). Catalysed by purine-nucleoside/S-methyl-5'-thioadenosine phosphorylase / adenosine deaminase: AA042_06235; purine/pyrimidine-nucleoside phosphorylase: AA042_01545.
(3) Guanine <=> Xanthine. Guanine + H2O <=> Xanthine + Ammonia (R01676, EC 3.5.4.3). Catalysed by guanine deaminase: AA042_01755, AA042_21105.
(4) Xanthine <=> Urate. Reaction R02103 (AA042_01740, AA042_01745), as in step 7 of module M00958.

[Serine biosynthesis, glycerate-3P => serine (module M00020, complete in this genome)]
(1) 3-Phospho-D-glycerate <=> 3-Phosphonooxypyruvate. 3-Phospho-D-glycerate + NAD+ <=> 3-Phosphonooxypyruvate + NADH + H+ (R01513, EC 1.1.1.95). Catalysed by D-3-phosphoglycerate dehydrogenase / 2-oxoglutarate reductase: AA042_09440.
(2) 3-Phosphonooxypyruvate <=> O-Phospho-L-serine. O-Phospho-L-serine + 2-Oxoglutarate <=> 3-Phosphonooxypyruvate + L-Glutamate (R04173, EC 2.6.1.52). Catalysed by phosphoserine aminotransferase: AA042_01930.
(3) O-Phospho-L-serine <=> L-Serine. O-Phospho-L-serine + H2O <=> L-Serine + Orthophosphate (R00582, EC 3.1.3.3). Catalysed by phosphoserine phosphatase: AA042_12570.

[Phenylalanine biosynthesis, chorismate => phenylpyruvate => phenylalanine (module M00024, complete in this genome)]
(1) Chorismate <=> Prephenate (R01715, EC 5.4.99.5). Catalysed by chorismate mutase / prephenate dehydratase: AA042_01925.
(2) Prephenate <=> Phenylpyruvate. Prephenate <=> Phenylpyruvate + H2O + CO2 (R01373, EC 4.2.1.51). Catalysed by chorismate mutase / prephenate dehydratase: AA042_01925.
(3) Phenylpyruvate <=> L-Phenylalanine. L-Phenylalanine + 2-Oxoglutarate <=> Phenylpyruvate + L-Glutamate (R00694, EC 2.6.1.1, 2.6.1.57, 2.6.1.9). Catalysed by aspartate aminotransferase: AA042_18080; histidinol-phosphate aminotransferase: AA042_01920, AA042_14795; aromatic-amino-acid transaminase: AA042_19005.

[C10-C20 isoprenoid biosynthesis, bacteria (module M00364, complete in this genome)]
(1) Dimethylallyl diphosphate + Isopentenyl diphosphate <=> Geranyl diphosphate. Dimethylallyl diphosphate + Isopentenyl diphosphate <=> Diphosphate + Geranyl diphosphate (R01658, EC 2.5.1.1). Catalysed by geranylgeranyl diphosphate synthase, type II: AA042_07145.
(2) Geranyl diphosphate + Isopentenyl diphosphate <=> trans,trans-Farnesyl diphosphate. Geranyl diphosphate + Isopentenyl diphosphate <=> Diphosphate + trans,trans-Farnesyl diphosphate (R02003, EC 2.5.1.10). Catalysed by geranylgeranyl diphosphate synthase, type II: AA042_07145.
(3) trans,trans-Farnesyl diphosphate + Isopentenyl diphosphate <=> Geranylgeranyl diphosphate. trans,trans-Farnesyl diphosphate + Isopentenyl diphosphate <=> Diphosphate + Geranylgeranyl diphosphate (R02061, EC 2.5.1.29). Catalysed by geranylgeranyl diphosphate synthase, type II: AA042_07145.

[Tyrosine biosynthesis, chorismate => arogenate => tyrosine (module M00040, complete in this genome)]
(1) Chorismate <=> Prephenate. Reaction R01715 (AA042_01925), as in step 1 of module M00024.
(2) Prephenate <=> L-Arogenate. Oxaloacetate + L-Arogenate <=> L-Aspartate + Prephenate (R01731, EC 2.6.1.57). Catalysed by aromatic-amino-acid transaminase: AA042_19005.
(3) L-Arogenate <=> L-Tyrosine. L-Arogenate + NAD+ <=> L-Tyrosine + CO2 + NADH + H+ (R00732, EC 1.3.1.43). Catalysed by cyclohexadieny/prephenate dehydrogenase / 3-phosphoshikimate 1-carboxyvinyltransferase: AA042_01915.

[UDP-Glc biosynthesis, Glc => UDP-Glc (module M00549, complete in this genome)]
(1) alpha-D-Glucose <=> alpha-D-Glucose 6-phosphate. ATP + alpha-D-Glucose <=> ADP + alpha-D-Glucose 6-phosphate (R01786, EC 2.7.1.2). Catalysed by glucokinase: AA042_16245.
(2) alpha-D-Glucose 6-phosphate <=> D-Glucose 1-phosphate. D-Glucose 1-phosphate <=> alpha-D-Glucose 6-phosphate (R00959, EC 5.4.2.2). Catalysed by phosphoglucomutase: AA042_20940; phosphomannomutase / phosphoglucomutase: AA042_09825.
(3) D-Glucose 1-phosphate <=> UDP-glucose. UTP + D-Glucose 1-phosphate <=> Diphosphate + UDP-glucose (R00289, EC 2.7.7.9). Catalysed by UTP--glucose-1-phosphate uridylyltransferase: AA042_20820.

[Betaine biosynthesis, choline => betaine (module M00555, complete in this genome)]
(1) Choline <=> Betaine aldehyde. Choline + Acceptor <=> Betaine aldehyde + Reduced acceptor (R01025, EC 1.1.99.1). Catalysed by choline dehydrogenase: AA042_08250.
(2) Betaine aldehyde <=> Betaine. Betaine aldehyde + NAD+ + H2O <=> Betaine + NADH + 2 H+ (R02565, EC 1.2.1.8). Catalysed by betaine-aldehyde dehydrogenase: AA042_08245. Alternatively: Betaine aldehyde + NADP+ + H2O <=> Betaine + NADPH + 2 H+ (R02566, EC 1.2.1.8). Catalysed by betaine-aldehyde dehydrogenase: AA042_08245.

[Phosphatidylethanolamine (PE) biosynthesis, PA => PS => PE (module M00093, complete in this genome)]
(1) Phosphatidate <=> CDP-diacylglycerol. CTP + Phosphatidate <=> Diphosphate + CDP-diacylglycerol (R01799, EC 2.7.7.41). Catalysed by phosphatidate cytidylyltransferase: AA042_10145, AA042_15815.
(2) CDP-diacylglycerol <=> Phosphatidylserine. CDP-diacylglycerol + L-Serine <=> CMP + Phosphatidylserine (R01800, EC 2.7.8.8). Catalysed by CDP-diacylglycerol---serine O-phosphatidyltransferase: pssA (AA042_20130); CDP-diacylglycerol---serine O-phosphatidyltransferase: AA042_14195.
(3) Phosphatidylserine <=> Phosphatidylethanolamine. Phosphatidylserine <=> Phosphatidylethanolamine + CO2 (R02055, EC 4.1.1.65). Catalysed by phosphatidylserine decarboxylase: AA042_12575.
